Alanine, aspartate and glutamate metabolism in Lactobacillus acetotolerans
Subsystem of Lactobacillus acetotolerans strain UBA4970 (Tjmoutinho/Lactobacillus), a genome-scale metabolic model of Lactobacillus acetotolerans. It holds 7 reactions and 6 genes.
The model file names no subsystems; reactions are grouped by the subsystem or pathway that their identifiers have in BiGG, VMH, KEGG or MetaCyc, so a group may be only a fragment of its pathway.

1. Succinate-semialdehyde:NADP+ oxidoreductase (rxn00509_c), EC 1.2.1.16, 1.2.1.79
   H2O + NADP + 4-Oxobutanoate => NADPH + Succinate + 2 H+  (cytosol)
   Genes: 1600_._13_._peg_._846

2. L-Aspartate:ammonia ligase (AMP-forming) (rxn00340_c), EC 6.3.1.1, 6.3.5.4
   ATP + NH3 + L-Aspartate => PPi + AMP + 2 H+ + L-Asparagine  (cytosol)
   Genes: 1600_._13_._peg_._786

3. Succinate-semialdehyde:NAD+ oxidoreductase (rxn00508_c), EC 1.2.1.16, 1.2.1.24
   H2O + NAD + 4-Oxobutanoate => NADH + Succinate + 2 H+  (cytosol)
   Genes: 1600_._13_._peg_._846

4. Carbon-dioxide:ammonia ligase (ADP-forming,carbamate-phosphorylating) (rxn00113_c), EC 6.3.4.16, 6.3.4.16-
   H2O + 2 ATP + CO2 + NH3 <=> 2 ADP + Phosphate + 3 H+ + Carbamoylphosphate  (cytosol)
   Genes: 1600_._13_._peg_._163

5. L-Aspartate:2-oxoglutarate aminotransferase (rxn00260_c), EC 2.6.1.1
   2-Oxoglutarate + L-Aspartate <=> L-Glutamate + Oxaloacetate  (cytosol)
   Genes: 1600_._13_._peg_._1039

6. L-Glutamate:ammonia ligase (ADP-forming) (rxn00187_c), EC 6.3.1.2
   ATP + NH3 + L-Glutamate => ADP + Phosphate + L-Glutamine + H+  (cytosol)
   Genes: 1600_._13_._peg_._1011

7. L-aspartate:L-glutamine amido-ligase (AMP-forming) (rxn00416_c), EC 6.3.5.4
   H2O + ATP + L-Aspartate + L-Glutamine => PPi + AMP + L-Glutamate + 2 H+ + L-Asparagine  (cytosol)
   Genes: 1600_._13_._peg_._1200